Vitamin B6 metabolism in Myroides odoratimimus CIP 101113
Subsystem of AGORA2 Myroides odoratimimus CIP 101113, a genome-scale metabolic model of Myroides odoratimimus CIP 101113, version 2.01. It holds 12 reactions and 9 genes.
Reactions are grouped by the subsystem they have in other AGORA2 strains.

1. Erythrose 4-phosphate dehydrogenase, EC 1.2.1.72
   D-Erythrose 4-phosphate + Water + Nicotinamide adenine dinucleotide ⇌ 4-Phospho-D-erythronate + 2 proton + Nicotinamide adenine dinucleotide - reduced  (cytoplasm)
   Genes: HMPREF9715_RS07680 or HMPREF9715_RS05910 or HMPREF9715_RS05280

2. pyridoxine 5-phosphate synthase, EC 2.6.99.2
   3-Amino-2-oxopropyl phosphate + 1-deoxy-D-xylulose 5-phosphate → 2 Water + proton + Pyridoxine 5-phosphate + hydrogenphosphate  (cytoplasm)
   Genes: HMPREF9715_RS03385

3. Pyridoxine 5-Phosphate Oxidase, EC 1.4.3.5
   O2 + Pyridoxine 5-phosphate → Hydrogen peroxide + Pyridoxal 5-phosphate  (cytoplasm)
   Genes: HMPREF9715_RS12305

4. pyridoxine 5-phosphate oxidase (anaerboic, EC 1.4.3.5
   Nicotinamide adenine dinucleotide + Pyridoxine 5-phosphate → proton + Nicotinamide adenine dinucleotide - reduced + Pyridoxal 5-phosphate  (cytoplasm)

5. Pyridoxine biosynthesis glutamine amidotransferase, EC 2.4.2.-
   Glyceraldehyde 3-phosphate + L-glutamine + D-ribulose 5-phosphate(2-) → L-glutamate + 3 Water + proton + hydrogenphosphate + Pyridoxal 5-phosphate  (cytoplasm)

6. O-Phospho-4-hydroxy-L-threonine:2-oxoglutarate aminotransferase, EC 2.6.1.52
   L-glutamate + 2-Oxo-3-hydroxy-4-phosphobutanoate ⇌ 2-Oxoglutarate + O-Phospho-4-hydroxy-L-threonine  (cytoplasm)
   Genes: HMPREF9715_RS05465

7. 4-Hydroxy-L-threonine synthase, EC 4.2.3.1
   Water + O-Phospho-4-hydroxy-L-threonine → 4-Hydroxy-L-threonine + hydrogenphosphate  (cytoplasm)
   Genes: HMPREF9715_RS08165

8. NAD-dependent threonine 4-phosphate dehydrogenase, EC 1.1.1.262
   Nicotinamide adenine dinucleotide + O-Phospho-4-hydroxy-L-threonine ⇌ 2-Amino-3-oxo-4-phosphonooxybutyrate + proton + Nicotinamide adenine dinucleotide - reduced  (cytoplasm)
   Genes: HMPREF9715_RS01735

9. Pyridoxamine Kinase, EC 2.7.1.35
   ATP + Pyridoxamine → ADP + proton + Pyridoxamine 5-phosphate  (cytoplasm)
   Genes: HMPREF9715_RS06080

10. Pyridoxamine 5-Phosphate Oxidase, EC 1.4.3.5
   Water + O2 + Pyridoxamine 5-phosphate → Hydrogen peroxide + Ammonium + Pyridoxal 5-phosphate  (cytoplasm)
   Genes: HMPREF9715_RS12305

11. Pyridoxal Kinase, EC 2.7.1.35
   ATP + Pyridoxal → ADP + proton + Pyridoxal 5-phosphate  (cytoplasm)
   Genes: HMPREF9715_RS06080

12. Pyridoxine Kinase, EC 2.7.1.35
   ATP + Pyridoxine → ADP + proton + Pyridoxine 5-phosphate  (cytoplasm)
   Genes: HMPREF9715_RS06080

Genes: HMPREF9715_RS08165, HMPREF9715_RS07680, HMPREF9715_RS05910, HMPREF9715_RS05280, HMPREF9715_RS05465, HMPREF9715_RS12305, HMPREF9715_RS03385, HMPREF9715_RS01735, HMPREF9715_RS06080